One subsystem of AGORA2 Staphylococcus aureus HI013, a genome-scale metabolic model of Staphylococcus aureus HI013, version 2.01: 6 reactions and 5 genes.

- Dimethylallyl diphosphate + Isopentenyl diphosphate -> Geranyl diphosphate + Diphosphate in the cytosol. Dimethylallyltranstransferase (EC 2.5.1.1), encoded by unknown gene and SWA_RS14475 and unknown genes. Rhea 22411; KEGG R01658; MetaNetX MNXR97512.
- Geranyl diphosphate + Isopentenyl diphosphate -> Farnesyl diphosphate + Diphosphate in the cytosol. Geranyltranstransferase (EC 2.5.1.10), encoded by unknown genes and SWA_RS14475. Rhea 19364; KEGG R02003; MetaNetX MNXR99634.
- 2 Farnesyl diphosphate -> Dehydrosqualene + 2 Diphosphate in the cytosol. farnesyl-diphosphate:farnesyl-diphosphate farnesyltransferase (4,4-diapophytoene forming), encoded by SWA_RS06235. MetaNetX MNXR67183.
- Farnesyl diphosphate + Isopentenyl diphosphate -> 2-trans,6-trans,10-trans-geranylgeranyl diphosphate(3-) + Diphosphate in the cytosol. Farnesyltranstransferase (EC 2.5.1.29), encoded by SWA_RS13915 or SWA_RS13925. MetaNetX MNXR55435.
- Farnesyl diphosphate + Isopentenyl diphosphate -> Diphosphate + trans,trans,cis-Geranylgeranyl diphosphate in the cytosol. Farnesyltranstransferase (Trans, Trans, Cis-Geranylgeranyl Diphosphate-Generating) (EC 2.5.1.-), encoded by SWA_RS12850. MetaNetX MNXR99666.
- CoA + (R)-mevalonate + 2 NADP+ <-> 2 H+ + Hydroxymethylglutaryl-CoA + 2 NADPH in the cytosol. (R)-Mevalonate:NADP+ Oxidoreductase (Coa Acylating) (EC 1.1.1.34), no gene assigned. MetaNetX MNXR2981.

Genes: SWA_RS14475, SWA_RS06235, SWA_RS13915, SWA_RS13925, SWA_RS12850

Subsystem: Cholesterol metabolism